One subsystem of Model Exported from COBRA Toolbox (emilpaulitz/PCM), a genome-scale metabolic model of Arabidopsis thaliana: 4 reactions and 12 genes.

- Quinone + Succinate → 2 H+, proton + Fumarate + Hydroquinone in the chloroplast. succinate:quinone oxidoreductase (EC 1.3.5.1), no gene assigned. Imported from aragem model, gpr from Uniprot
- alpha-Ketoglutarate, 2-Oxoglutarate + H+, proton + 4-Aminobutanoate ⇌ Glutamate + Succinate semialdehyde in the chloroplast. 4-aminobutanoate:2-oxoglutarate aminotransferase (EC 2.6.1.19), encoded by Potri.016G018500 or Potri.006G020900. Evidence and GPR from Uniprot or BRENDA
- Glutamate + H+, proton → CO2, carbon dioxide + 4-Aminobutanoate in the chloroplast. L-glutamate 1-carboxy-lyase (4-aminobutanoate-forming) (EC 4.1.1.15), encoded by Potri.T059300 or Potri.010G100500 or Potri.T059200 or Potri.008G141100 or Potri.004G075300 or Potri.004G075200 or Potri.012G039000. Evidence and GPR from Uniprot or BRENDA
- H2O, water + NAD+ + Succinate semialdehyde → NADH + H+, proton + Succinate in the chloroplast. succinate-semialdehyde:NAD+ oxidoreductase (EC 1.2.1.16, 1.2.1.24), encoded by Potri.016G102000 or Potri.010G174000 or Potri.008G081900. Evidence and GPR from Uniprot or BRENDA

Subsystem: Butanoate metabolism